One subsystem of filtered-Reactions.tbl (DriesClose/Validation-PaRMMoSaHN), a genome-scale metabolic model of an organism or community that the file does not name: 8 reactions and 3 genes.

1. UTP:N-acetyl-alpha-D-glucosamine-1-phosphate uridylyltransferase, EC 2.7.7.23
   UTP + N-Acetyl-D-glucosamine1-phosphate ⇌ PPi + UDP-N-acetylglucosamine  (cytosol)

2. D-glucose-6-phosphate aldose-ketose-isomerase, EC 5.3.1.9
   D-glucose-6-phosphate ⇌ D-fructose-6-phosphate  (cytosol)
   Genes: NOEMGP_13320
   KEGG R00771; MetaNetX MNXR106678

3. L-glutamine:D-fructose-6-phosphate isomerase (deaminating), EC 2.6.1.16, 5.3.1.19
   L-Glutamine + D-fructose-6-phosphate ⇌ L-Glutamate + D-Glucosamine phosphate  (cytosol)
   Genes: NOEMGP_02945
   KEGG R00768; MetaNetX MNXR106675

4. L-glutamine:D-fructose-6-phosphate isomerase (deaminating), EC 2.6.1.16, 5.3.1.19
   L-Glutamine + 6-O-phosphonato-beta-D-fructofuranose ⇌ L-Glutamate + D-Glucosamine phosphate  (cytosol)
   Genes: NOEMGP_02945

5. D-Glucosamine 1-phosphate 1,6-phosphomutase, EC 5.4.2.10
   D-Glucosamine1-phosphate ⇌ D-Glucosamine phosphate  (cytosol)
   Genes: NOEMGP_10765
   KEGG R02060; MetaNetX MNXR102526

6. beta-D-Glucose 6-phosphate ketol-isomerase, EC 5.3.1.9
   beta-D-Glucose 6-phosphate ⇌ D-fructose-6-phosphate  (cytosol)
   Genes: NOEMGP_13320

7. alpha-D-Glucose 6-phosphate ketol-isomerase, EC 5.3.1.9
   D-glucose-6-phosphate ⇌ beta-D-Glucose 6-phosphate  (cytosol)
   Genes: NOEMGP_13320

8. alpha-D-Glucose 6-phosphate ketol-isomerase, EC 5.3.1.9
   6-O-phosphonato-alpha-D-glucopyranose ⇌ 6-O-phosphonato-beta-D-fructofuranose  (cytosol)
   Genes: NOEMGP_13320

Subsystem: UDP-N-acetyl-D-glucosamine biosynthesis I